Cardiolipin Biosynthesis CL(12:0/14:1(9Z)/14:1(9Z)/28:1(9Z)) (SMP0005812, PW006610)

Organism: Saccharomyces cerevisiae
Category: Metabolite Pathway / Metabolic

Summary:
The biosynthesis of cardiolipin (CL) begins in the endoplasmic reticulum. Glycerone phosphate interacts with an NADPH resulting in the release of NADP and glycerol 3-phosphate. Glycerol 3-phosphate reacts with glycerol-3-phosphate O-acyltransferase resulting in the release of 1-acyl-sn-glycerol 3-phosphate (lysophosphatidic acid or LysoPA). The resulting compound reacts with an acyl-CoA via lysophosphatidate acyltransferase, resulting in the release of a phosphatidic acid (PA or 1,2-diacyl-sn-glycerol 3-phosphate). Phosphatidic acid is transported to the mitochondrial outer membrane. Once in, it gets transported into the mitochondrial inner membrane. The phosphatidic acid reacts with cytidine triphosphate through a phosphatidate cytidyltransferase resulting in the release of a CDP-diacylglycerol (CDP-DG). The resulting compound reacts with a glycerol 3-phosphate through a CDP-diacylglycerol-glycerol-3-phosphate 3-phosphatidyltransferase resulting in the release of cytidine monophosphate and phosphatidylglycerophosphate (PGP). PGP reacts with phosphatidylglycerophosphatase GEP4 resulting in the release of phosphatidylglycerol (PG). PG reacts with a CDP-DG through a cardiolipin synthase resulting in the release of CL and cytidine monophosphate. Cardiolipin remodelling begins with the removal of an acyl chain to form 1-monolysocardiolipin (1-MLCL) via the lipase Cld1p. This is followed by the enzyme Taz1p transferring an acyl chain from a phospholipid (e.g. phosphatidylcholine) to reform cardiolipin.

Reactions:
1. Hydrogen Ion + Glycerone phosphate + NADPH => NADP + Glycerol 3-phosphate
2. (2E)-Hexadecenoyl-CoA + Glycerol 3-phosphate => Coenzyme A + 1-palmitoylglycerol 3-phosphate; catalyst: Glycerol-3-phosphate O-acyltransferase (GPT2, SCT1)
3. Palmityl-CoA + 1-palmitoylglycerol 3-phosphate => Coenzyme A + PA(12:0/14:1(9Z)); catalyst: oleoyl-CoA: lysophosphatidate acyltransferase (LOA1, ALE1, TGL4, SLC1, TGL5)
4. Transport: PA(12:0/14:1(9Z)) [Mitochondrial Outer Membrane] => PA(12:0/14:1(9Z)) [Inner Membrane]; transporter: Ups1/Mdm35p heterodimer (UPS1, MDM35)
5. Transport: PA(12:0/14:1(9Z)) [Endoplasmic Reticulum] => PA(12:0/14:1(9Z)) [Mitochondrial Outer Membrane]; transporter: ERMES COMPLEX (MMM1, MDM12, MDM10, MDM34)
6. PA(12:0/14:1(9Z)) + Cytidine triphosphate + Hydrogen Ion => CDP-DG(12:0/14:1(9Z)) + Pyrophosphate; catalyst: Phosphatidate cytidylyltransferase (CDS1, TAM41); EC 2.7.7.41
7. CDP-DG(12:0/14:1(9Z)) + Glycerol 3-phosphate => Cytidine monophosphate + PGP(16:0/16:0) + Hydrogen Ion; catalyst: CDP-diacylglycerol--glycerol-3-phosphate 3-phosphatidyltransferase (PGS1); EC 2.7.8.5
8. Water + PGP(16:0/16:0) => PG(16:0/16:0) + Phosphate; catalyst: Phosphatidylglycerophosphatase GEP4, mitochondrial (GEP4); EC 3.1.3.27
9. PG(16:0/16:0) + CDP-DG(14:1(9Z)/28:1(9Z)) => Cytidine monophosphate + CL(12:0/14:1(9Z)/14:1(9Z)/28:1(9Z)) + Hydrogen Ion; catalyst: Cardiolipin synthase (CMP-forming) (CRD1); EC 2.7.8.41
10. CL(12:0/14:1(9Z)/14:1(9Z)/28:1(9Z)) => CL(12:0/14:1(9Z)/14:1(9Z)/28:1(9Z)) (the change is not specified)
11. CL(12:0/14:1(9Z)/14:1(9Z)/28:1(9Z)) => 1-MLCL(0:0/12:0/14:1(9Z)/14:1(9Z)); catalyst: lipase Cldp1 (CENPK1137D_3078)
12. 1-MLCL(0:0/12:0/14:1(9Z)/14:1(9Z)) => 2-MLCL(12:0/14:1(9Z)/14:1(9Z)/0:0)
13. 2-MLCL(12:0/14:1(9Z)/14:1(9Z)/0:0) => 2-MLCL(12:0/14:1(9Z)/14:1(9Z)/0:0) (the change is not specified)
14. 2-MLCL(12:0/14:1(9Z)/14:1(9Z)/0:0) => CL(12:0/14:1(9Z)/14:1(9Z)/28:1(9Z)); catalyst: transacylase Taz1p (CENPK1137D_1833)

Proteins:
Glycerol-3-phosphate O-acyltransferase 2 (GPT2, P36148); Glycerol-3-phosphate O-acyltransferase 1 (SCT1, P32784); acyl-CoA:lyso-phospholipid acyltransferase (ALE1, Q08548); Probable 1-acyl-sn-glycerol-3-phosphate acyltransferase (SLC1, P33333); Lipase 4 (TGL4, P36165); Lysophosphatidic acid:oleoyl-CoA acyltransferase 1 (LOA1, Q06508); Lipase 5 (TGL5, Q12043); CDP-diacylglycerol--glycerol-3-phosphate 3-phosphatidyltransferase (PGS1, P25578); Phosphatidate cytidylyltransferase, mitochondrial (TAM41, P53230); Phosphatidylglycerophosphatase GEP4, mitochondrial (GEP4, P38812); Protein UPS1, mitochondrial (UPS1, Q05776); Mitochondrial distribution and morphology protein 34 (MDM34, P53083); Phosphatidate cytidylyltransferase (CDS1, P38221); Mitochondrial distribution and morphology protein 35 (MDM35, O60200); Maintenance of mitochondrial morphology protein 1 (MMM1, P41800); Mitochondrial distribution and morphology protein 10 (MDM10, P18409); Mitochondrial distribution and morphology protein 12 (MDM12, Q92328); Cardiolipin synthase (CMP-forming) (CRD1, Q07560); lipase Cldp1 (CENPK1137D_3078, N1P9W4); transacylase Taz1p (CENPK1137D_1833, N1NWI7)

Metabolites:
(2E)-Hexadecenoyl-CoA; 1-MLCL(0:0/12:0/14:1(9Z)/14:1(9Z)); 1-palmitoylglycerol 3-phosphate; 2-MLCL(12:0/14:1(9Z)/14:1(9Z)/0:0); CDP-DG(12:0/14:1(9Z)); CDP-DG(14:1(9Z)/28:1(9Z)); CL(12:0/14:1(9Z)/14:1(9Z)/28:1(9Z)); Coenzyme A; Cytidine monophosphate; Cytidine triphosphate; Glycerol 3-phosphate; Glycerone phosphate; Hydrogen Ion; NADP; NADPH; PA(12:0/14:1(9Z)); PG(16:0/16:0); PGP(16:0/16:0); Palmityl-CoA; Phosphate; Pyrophosphate; Water

References:
PMID 8196651, PMID 7961476, PMID 15210723, PMID 7476212, PMID 8789261, PMID 9169874, PMID 11544256, PMID 8196765, PMID 24374639, PMID 7608137, PMID 1332308, PMID 8972579, PMID 8203164